322505.0 (lanl/friendlyNets): Thiamine metabolism
Organism: Sharpea azabuensis
7 reactions and 6 genes.
The model file names no subsystems; reactions are grouped by the subsystem or pathway that their identifiers have in BiGG, VMH, KEGG or MetaCyc, so a group may be only a fragment of its pathway.

1. ATP:4-amino-5-hydroxymethyl-2-methylpyrimidine 5-phosphotransferase, EC 2.7.1.49
   Toxopyrimidine + ATP -> 4-Amino-5-phosphomethyl-2-methylpyrimidine + ADP + H+  (cytosol)
   Genes: SFD63462.1

2. ATP:4-amino-2-methyl-5-phosphomethylpyrimidine phosphotransferase, EC 2.7.4.7
   ATP + H+ + 4-Amino-5-phosphomethyl-2-methylpyrimidine -> ADP + 4-Amino-2-methyl-5-diphosphomethylpyrimidine  (cytosol)
   Genes: SFD63462.1

3. 2-methyl-4-amino-5-hydroxymethylpyrimidine-diphosphate:4-methyl-5-(2-phosphoethyl)-thiazole 2-methyl-4-aminopyridine-5-methenyltransferase, EC 2.5.1.3
   4-Methyl-5--2-phosphoethyl-thiazole + 4-Amino-2-methyl-5-diphosphomethylpyrimidine -> Thiamine phosphate + PPi  (cytosol)
   Genes: SFD63507.1

4. thiamine-phosphate diphosphorylase, EC 2.5.1.3
   2-(2-Carboxy-4-methylthiazol-5-yl)ethyl phosphate + 2 H+ + 4-Amino-2-methyl-5-diphosphomethylpyrimidine -> CO2 + PPi + Thiamine phosphate  (cytosol)
   Genes: SFD63507.1

5. ATP:thiamine diphosphotransferase, EC 2.7.6.2
   Thiamin + ATP -> TPP + AMP + H+  (cytosol)
   Genes: SFD42193.1

6. 1-Deoxy-D-xylulose-5-phosphate pyruvate-lyase (carboxylating), EC 2.2.1.7
   Pyruvate + H+ + Glyceraldehyde3-phosphate -> CO2 + 1-deoxy-D-xylulose5-phosphate  (cytosol)
   Genes: SFE18485.1 or SFD44220.1

7. ATP:4-methyl-5-(2-hydroxyethyl)-thiazole 2-phosphotransferase, EC 2.7.1.50
   4-Methyl-5--2-hydroxyethyl-thiazole + ATP -> ADP + H+ + 4-Methyl-5--2-phosphoethyl-thiazole  (cytosol)
   Genes: SFD63530.1

Genes: SFD63507.1, SFD63462.1, SFD42193.1, SFE18485.1, SFD44220.1, SFD63530.1